Organism: Bos taurus
Category: Metabolic

Summary:
A triglyceride (TG, triacylglycerol, TAG, or triacylglyceride) is an ester derived from glycerol and three fatty acids. Triglycerides are the main constituents of body fat in humans and other animals, as well as vegetable fat. They are also present in the blood to enable the bidirectional transference of adipose fat and blood glucose from the liver, and are a major component of human skin oils (Wikipedia). De novo biosynthesis of triglycerides is also known as the phosphatidic acid pathway, and it is mainly associated with the liver and adipose tissue. All membrane-localized enzymes are coloured dark green in the image. First, dihydroxyacetone phosphate (or glycerone phosphate) from glycolysis is used by the cytosolic enzyme glycerol-3-phosphate dehydrogenase [NAD(+)] to synthesize sn-glycerol 3-phosphate. Second, the mitochondrial outer membrane enzyme glycerol-3-phosphate acyltransferase esterifies an acyl-group to the sn-1 position of sn-glycerol 3-phosphate to form 1-acyl-sn-glycerol 3-phosphate (lysophosphatidic acid or LPA). The next three steps are localized to the endoplasmic reticulum membrane. The enzyme 1-acyl-sn-glycerol-3-phosphate acyltransferase converts LPA into phosphatidic acid (1,2-diacyl-sn-glycerol 3-phosphate) by esterifying an acyl-group to the sn-2 position of the glycerol backbone. Next, magnesium-dependent phosphatidate phosphatase catalyzes the conversion of phosphatidic acid into diacylglycerol. Last, the enzyme diacylglycerol O-acyltransferase synthesizes triacylglycerol from diacylglycerol and a fatty acyl-CoA.

Proteins:
Glycerol-3-phosphate dehydrogenase [NAD(+)], cytoplasmic (GPD1, Q5EA88); Dihydroxyacetone phosphate acyltransferase (GNPAT, A4IF87); Lipin 1 (LPIN1, E1BPE8); Diacylglycerol O-acyltransferase 1 (DGAT1, Q8MK44); 1-acyl-sn-glycerol-3-phosphate acyltransferase alpha (AGPAT1, Q95JH2)

Metabolites:
Coenzyme A; DG(18:0/18:3(9Z,12Z,15Z)/0:0); Dihydroxyacetone phosphate; Docosadienoyl-CoA; Glycerol 3-phosphate; Hydrogen Ion; LPA(18:0/0:0); NAD; NADH; PA(18:0/18:3(9Z,12Z,15Z)); Phosphate; Stearoyl-CoA; TG(18:0/18:3(9Z,12Z,15Z)/22:2(13Z,16Z)); Water; alpha-Linolenoyl-CoA

Reactions and transport:
1. NADH + Dihydroxyacetone phosphate + Hydrogen Ion => NAD + Glycerol 3-phosphate; catalyst: Glycerol-3-phosphate dehydrogenase [NAD(+)], cytoplasmic (GPD1)
2. Stearoyl-CoA + Glycerol 3-phosphate => Coenzyme A + LPA(18:0/0:0); catalyst: Dihydroxyacetone phosphate acyltransferase (GNPAT)
3. Transport: LPA(18:0/0:0) [Mitochondrial Outer Membrane] => LPA(18:0/0:0) [Endoplasmic Reticulum Membrane]
4. LPA(18:0/0:0) + alpha-Linolenoyl-CoA => Coenzyme A + PA(18:0/18:3(9Z,12Z,15Z)); catalyst: 1-acyl-sn-glycerol-3-phosphate acyltransferase alpha (AGPAT1)
5. PA(18:0/18:3(9Z,12Z,15Z)) + Water => DG(18:0/18:3(9Z,12Z,15Z)/0:0) + Phosphate; catalyst: Lipin 1 (LPIN1)
6. DG(18:0/18:3(9Z,12Z,15Z)/0:0) + Docosadienoyl-CoA => Coenzyme A + TG(18:0/18:3(9Z,12Z,15Z)/22:2(13Z,16Z)); catalyst: Diacylglycerol O-acyltransferase 1 (DGAT1)

Linked pathways:
Glycolysis via Dihydroxyacetone phosphate

Pathway: De Novo Triacylglycerol Biosynthesis TG(18:0/18:3(9Z,12Z,15Z)/22:2(13Z,16Z)) (SMP0074669, PW075685)